Flagellar assembly - Salmonella enterica subsp. enterica serovar Agona SL483
KEGG pathway sea02040
Organism: Salmonella enterica subsp. enterica serovar Agona SL483 (Prokaryotes > Bacteria > Enterobacteria > Salmonella)
The steps and any description are KEGG's general ones. This genome's genes are matched to them by orthology.
Class: Cellular Processes > Cell motility

Genes
fliE (SeAg_B1152): flagellar hook-basal body complex protein [K02408]
fliF (SeAg_B1150): flagellar M-ring protein FliF [K02409]
fliG (SeAg_B1149): flagellar motor switch protein FliG [K02410]
SeAg_B1148: flagellar assembly protein FliH [K02411]
fliI (SeAg_B1147): flagellar protein export ATPase FliI [K02412; EC 7.4.2.8]
fliJ (SeAg_B1146): flagellar export protein FliJ [K02413]
SeAg_B1145: flagellar hook-length control protein [K02414]
fliL (SeAg_B1144): flagellar basal body-associated protein FliL [K02415]
fliM (SeAg_B1143): flagellar motor switch protein FliM [K02416]
fliN (SeAg_B1142): flagellar motor switch protein FliN [K02417]
SeAg_B1141: flagellar protein FliO [K02418]
fliP (SeAg_B1140): flagellar biosynthetic protein FliP [K02419]
fliQ (SeAg_B1139): flagellar biosynthetic protein FliQ [K02420]
fliR (SeAg_B1138): flagellar biosynthetic protein FliR [K02421]
SeAg_B1210: flagellar protein FlhE [K03516]
flhA (SeAg_B1209): flagellar biosynthesis protein FlhA [K02400]
flhB (SeAg_B1208): flagellar biosynthetic protein FlhB [K02401]
SeAg_B2015: flagella basal body P-ring formation protein FlgA [K02386]
flgB (SeAg_B2014): flagellar basal-body rod protein FlgB [K02387]
flgC (SeAg_B2013): flagellar basal-body rod protein FlgC [K02388]
SeAg_B2012: basal-body rod modification protein FlgD [K02389]
SeAg_B2011: flagellar hook protein FlgE [K02390]
flgF (SeAg_B2010): flagellar basal-body rod protein FlgF [K02391]
flgG (SeAg_B2009): flagellar basal-body rod protein FlgG [K02392]
flgH (SeAg_B2008): flagellar L-ring protein FlgH [K02393]
flgI (SeAg_B2007): flagellar P-ring protein FlgI [K02394]
flgJ (SeAg_B2006): flagellar rod assembly protein/muramidase FlgJ [K02395]
flgK (SeAg_B2005): flagellar hook-associated protein FlgK [K02396]
flgL (SeAg_B2004): flagellar hook-associated protein 3 [K02397]
SeAg_B1162: phase-1 flagellin [K02406]
SeAg_B1161: flagellar hook-associated protein 2 [K02407]
fliS (SeAg_B1159): flagellar protein FliS [K02422]
SeAg_B1158: flagellar protein FliT [K02423]
motA (SeAg_B1198): chemotaxis protein MotA [K02556]
motB (SeAg_B1199): chemotaxis protein MotB [K02557]
SeAg_B2016: negative regulator of flagellin synthesis [K02398]
SeAg_B2017: flagella synthesis protein FlgN [K02399]
fliY (SeAg_B1166): cystine-binding periplasmic protein [K02424]
rpoD (SeAg_B3397): RNA polymerase sigma factor RpoD [K03086]
flhD (SeAg_B1196): flagellar transcriptional activator FlhD [K02403]
flhC (SeAg_B1197): flagellar transcriptional activator FlhC [K02402]
rpoN (SeAg_B3510): RNA polymerase sigma-54 factor [K03092]
SeAg_B1164: RNA polymerase sigma factor for flagellar operon [K02405]
